SRR22360817_bin.7 (ParkinsonLab/Chicken_microbiome): L-tryptophan degradation IV (via indole-3-lactate)
Organism: an organism or community that the file does not name
7 reactions and 1 gene.

reaction | equation | compartment | EC | gene rule | PMID
rxn00997_c0: Phenyllactate:NAD+ oxidoreductase | NAD + PLCT <-> H+ + NADH + Phenylpyruvate | cytosol | 1.1.1.110, 1.1.1.222 | k141_150240_1090_287 | -
rxn00998_c0: Phenyllactate:NADP+ oxidoreductase | NADP + PLCT <-> H+ + NADPH + Phenylpyruvate | cytosol | 1.1.1.110, 1.1.1.222 | k141_150240_1090_287 | -
rxn01447_c0: Indolelactate:NAD+ oxidoreductase | NAD + Indolelactate <-> H+ + NADH + Indolepyruvate | cytosol | 1.1.1.110, 1.1.1.222 | k141_150240_1090_287 | -
rxn02392_c0: 4-hydroxyphenyllactate:NAD+ oxidoreductase | NAD + HPL <-> H+ + NADH + p-hydroxyphenylpyruvate | cytosol | 1.1.1.110, 1.1.1.222 | k141_150240_1090_287 | -
rxn02393_c0: (R)-3-(4-hydroxyphenyl)lactate:NAD+ 2-oxidoreductase | NAD + (R)-3-(4-Hydroxyphenyl)lactate <-> H+ + NADH + p-hydroxyphenylpyruvate | cytosol | 1.1.1.110, 1.1.1.222 | k141_150240_1090_287 | -
rxn02394_c0: 4-Hydroxyphenyllactate:NADP+ oxidoreductase | NADP + HPL <-> H+ + NADPH + p-hydroxyphenylpyruvate | cytosol | 1.1.1.110, 1.1.1.222 | k141_150240_1090_287 | -
rxn02395_c0: (R)-3-(4-hydroxyphenyl)lactate:NADP+ 2-oxidoreductase | NADP + (R)-3-(4-Hydroxyphenyl)lactate <-> H+ + NADPH + p-hydroxyphenylpyruvate | cytosol | 1.1.1.110, 1.1.1.222 | k141_150240_1090_287 | -